A KEGG organism pathway
Organism: Brevundimonas sp. MF30-B (Prokaryotes > Bacteria > Alphaproteobacteria > Brevundimonas)
The steps and any description are KEGG's general ones. This genome's genes are matched to them by orthology.
Only part of this genome's gene assignments is listed here.

Reactions:
- di-trans,poly-cis-Undecaprenyl diphosphate => di-trans,poly-cis-Undecaprenyl phosphate. di-trans,poly-cis-Undecaprenyl diphosphate + H2O <=> di-trans,poly-cis-Undecaprenyl phosphate + Orthophosphate (R05627, EC 3.6.1.27). Catalysed by undecaprenyl-diphosphatase: E4M01_00860; undecaprenyl-diphosphatase: E4M01_05020.

The pathway described above: Teichoic acid biosynthesis - Brevundimonas sp. MF30-B
KEGG pathway brf00552
Class: Metabolism > Glycan biosynthesis and metabolism
